Cardiolipin Biosynthesis CL(22:5(7Z,10Z,13Z,16Z,19Z)/16:1(9Z)/22:6(4Z,7Z,10Z,13Z,16Z,19Z)/16:0) (SMP0237098)

Organism: Homo sapiens
Category: Metabolite Pathway / Metabolic

Description:
Cardiolipin (CL) is an important component of the inner mitochondrial membrane where it constitutes about 20% of the total lipid composition. It is essential for the optimal function of numerous enzymes that are involved in mitochondrial energy metabolism (Wikipedia). Cardiolipin biosynthesis occurs mainly in the mitochondria, but there also exists an alternative synthesis route for CDP-diacylglycerol that takes place in the endoplasmic reticulum. This second route may supplement this pathway. All membrane-localized enzymes are coloured dark green in the image. First, dihydroxyacetone phosphate (or glycerone phosphate) from glycolysis is used by the cytosolic enzyme glycerol-3-phosphate dehydrogenase [NAD(+)] to synthesize sn-glycerol 3-phosphate. Second, the mitochondrial outer membrane enzyme glycerol-3-phosphate acyltransferase esterifies an acyl-group to the sn-1 position of sn-glycerol 3-phosphate to form 1-acyl-sn-glycerol 3-phosphate (lysophosphatidic acid or LPA). Third, the enzyme 1-acyl-sn-glycerol-3-phosphate acyltransferase converts LPA into phosphatidic acid (PA or 1,2-diacyl-sn-glycerol 3-phosphate) by esterifying an acyl-group to the sn-2 position of the glycerol backbone. PA is then transferred to the inner mitochondrial membrane to continue cardiolipin synthesis. Fourth, magnesium-dependent phosphatidate cytidylyltransferase catalyzes the conversion of PA into CDP-diacylglycerol. Fifth, CDP-diacylglycerol--glycerol-3-phosphate 3-phosphatidyltransferase synthesizes phosphatidylglycerophosphate (PGP). Sixth, phosphatidylglycerophosphatase and protein-tyrosine phosphatase dephosphorylates PGP to form phosphatidylglycerol (PG). Last, cardiolipin synthase catalyzes the synthesis of cardiolipin by transferring a phosphatidyl group from a second CDP-diacylglycerol to PG. It requires a divalent metal cation cofactor.

Reactions among these elements:
1. Dihydroxyacetone phosphate + NADH => Glycerol 3-phosphate + NAD; catalyst: Glycerol-3-phosphate dehydrogenase [NAD(+)], cytoplasmic (GPD1)
2. Clupanodonoyl-CoA + Glycerol 3-phosphate => Coenzyme A + LysoPA(22:5(7Z,10Z,13Z,16Z,19Z)/0:0); catalyst: Glycerol-3-phosphate acyltransferase (GPAM)
3. LysoPA(22:5(7Z,10Z,13Z,16Z,19Z)/0:0) + Palmitoleyl-CoA => PA(22:5(7Z,10Z,13Z,16Z,19Z)/16:1(9Z)) + Coenzyme A; catalyst: 1-Acyl-sn-glycerol-3-phosphate acyltransferase epsilon (AGPAT5)
4. Cytidine triphosphate + PA(22:5(7Z,10Z,13Z,16Z,19Z)/16:1(9Z)) => Pyrophosphate + CDP-DG(22:5(7Z,10Z,13Z,16Z,19Z)/16:1(9Z)); catalyst: Phosphatidate cytidylyltransferase 2 (CDS2)
5. CDP-DG(22:5(7Z,10Z,13Z,16Z,19Z)/16:1(9Z)) + Glycerol 3-phosphate => PGP(22:5(7Z,10Z,13Z,16Z,19Z)/16:1(9Z)) + Cytidine monophosphate; catalyst: CDP-diacylglycerol--glycerol-3-phosphate 3-phosphatidyltransferase, mitochondrial (PGS1)

Proteins:
Glycerol-3-phosphate dehydrogenase [NAD(+)], cytoplasmic (GPD1, P21695); 1-Acyl-sn-glycerol-3-phosphate acyltransferase epsilon (AGPAT5, Q9NUQ2); Phosphatidate cytidylyltransferase 2 (CDS2, O95674); CDP-diacylglycerol--glycerol-3-phosphate 3-phosphatidyltransferase, mitochondrial (PGS1, Q32NB8); Phosphatidylglycerophosphatase and protein-tyrosine phosphatase 1 (PTPMT1, Q8WUK0); Cardiolipin synthase (CRLS1, Q9UJA2); Glycerol-3-phosphate acyltransferase

Genes in the diagram:
GPAM

Metabolites:
CDP-DG(22:5(7Z,10Z,13Z,16Z,19Z)/16:1(9Z)); CDP-DG(22:6(4Z,7Z,10Z,13Z,16Z,19Z)/16:0); Clupanodonoyl-CoA; Coenzyme A; Cytidine monophosphate; Cytidine triphosphate; Dihydroxyacetone phosphate; Glycerol 3-phosphate; Hydrogen Ion; LysoPA(22:5(7Z,10Z,13Z,16Z,19Z)/0:0); NAD; NADH; PA(22:5(7Z,10Z,13Z,16Z,19Z)/16:1(9Z)); Palmitoleyl-CoA; PG(16:0/16:0); PGP(22:5(7Z,10Z,13Z,16Z,19Z)/16:1(9Z)); Phosphate; Pyrophosphate; Water

References:
PMID 16678169, PMID 21173190, PMID 22409430, PMID 16460752, PMID 24549054, PMID 7772607, PMID 14702039, PMID 17974005